Cardiolipin Biosynthesis CL(12:0/i-12:0/17:0/i-24:0) (PW268930)

Organism: Mus musculus
Category: Metabolic
Propagated by homology from PW194440

Summary
Cardiolipin (CL) is an important component of the inner mitochondrial membrane where it constitutes about 20% of the total lipid composition. It is essential for the optimal function of numerous enzymes that are involved in mitochondrial energy metabolism (Wikipedia). Cardiolipin biosynthesis occurs mainly in the mitochondria, but there also exists an alternative synthesis route for CDP-diacylglycerol that takes place in the endoplasmic reticulum. This second route may supplement this pathway. All membrane-localized enzymes are coloured dark green in the image. First, dihydroxyacetone phosphate (or glycerone phosphate) from glycolysis is used by the cytosolic enzyme glycerol-3-phosphate dehydrogenase [NAD(+)] to synthesize sn-glycerol 3-phosphate. Second, the mitochondrial outer membrane enzyme glycerol-3-phosphate acyltransferase esterifies an acyl-group to the sn-1 position of sn-glycerol 3-phosphate to form 1-acyl-sn-glycerol 3-phosphate (lysophosphatidic acid or LPA). Third, the enzyme 1-acyl-sn-glycerol-3-phosphate acyltransferase converts LPA into phosphatidic acid (PA or 1,2-diacyl-sn-glycerol 3-phosphate) by esterifying an acyl-group to the sn-2 position of the glycerol backbone. PA is then transferred to the inner mitochondrial membrane to continue cardiolipin synthesis. Fourth, magnesium-dependent phosphatidate cytidylyltransferase catalyzes the conversion of PA into CDP-diacylglycerol. Fifth, CDP-diacylglycerol--glycerol-3-phosphate 3-phosphatidyltransferase synthesizes phosphatidylglycerophosphate (PGP). Sixth, phosphatidylglycerophosphatase and protein-tyrosine phosphatase dephosphorylates PGP to form phosphatidylglycerol (PG). Last, cardiolipin synthase catalyzes the synthesis of cardiolipin by transferring a phosphatidyl group from a second CDP-diacylglycerol to PG. It requires a divalent metal cation cofactor.